One subsystem of E_coli_ED1a (behzadk/ParaGEM), a genome-scale metabolic model of an organism or community that the file does not name: 23 reactions and 40 genes.
The model file names no subsystems; reactions are grouped by the subsystem or pathway that their identifiers have in BiGG, VMH, KEGG or MetaCyc, so a group may be only a fragment of its pathway.

1. Alcohol dehydrogenase (ethanol, NADP), EC 1.1.1.1, 1.1.1.184, 1.1.1.2
   Ethanol + NADP+ <-> Acetaldehyde + H+ + NADPH  (cytosol)
   Genes: CAR06570_1 or CAR11078_1

2. Enolase, EC 4.2.1.11
   D-Glycerate 2-phosphate <-> H2O + Phosphoenolpyruvate  (cytosol)
   Genes: CAR09392_2

3. Pyruvate kinase, EC 2.7.1.40
   ADP + H+ + Phosphoenolpyruvate -> ATP + Pyruvate  (cytosol)
   Genes: CAR07439_1 or CAR08068_2 or CAR08251_2

4. Pyruvate dehydrogenase, EC 2.3.1.12
   CoA + NAD+ + Pyruvate -> Acetyl-CoA + CO2 + NADH  (cytosol)
   Genes: CAR06341_1 and CAR06342_1 and CAR06343_1

5. Phosphoenolpyruvate synthase, EC 2.7.9.2
   ATP + H2O + Pyruvate -> AMP + 2 H+ + Phosphoenolpyruvate + Phosphate  (cytosol)
   Genes: CAR08097_2

6. Glucose 6 phosphate isomerase, EC 5.3.1.9
   Beta D glucose 6 phosphate <-> D-Fructose 6-phosphate  (cytosol)

7. Fructose 6-phosphate aldolase, EC 4.1.2
   D-Fructose 6-phosphate <-> Dihydroxyacetone + Glyceraldehyde 3-phosphate  (cytosol)
   Genes: CAR06994_1 or CAR10759_2

8. Fructose-bisphosphate aldolase, EC 4.1.2.13
   D-Fructose 1,6-bisphosphate <-> Dihydroxyacetone phosphate + Glyceraldehyde 3-phosphate  (cytosol)
   Genes: CAR08170_2 or CAR09536_2 or CAR10469_2 or CAR10470_2

9. Triose-phosphate isomerase, EC 5.3.1.1
   Dihydroxyacetone phosphate <-> Glyceraldehyde 3-phosphate  (cytosol)
   Genes: CAR10729_2 Closed in the default model.

10. Glyceraldehyde-3-phosphate dehydrogenase, EC 1.2.1.59
   Glyceraldehyde 3-phosphate + NAD+ + Phosphate <-> 3-Phospho-D-glyceroyl phosphate + H+ + NADH  (cytosol)
   Genes: CAR07772_2 or CAR08176_2

11. Phosphoglycerate kinase, EC 2.7.2.3
   3-Phospho-D-glycerate + ATP <-> 3-Phospho-D-glyceroyl phosphate + ADP  (cytosol)
   Genes: CAR09537_2

12. Phosphofructokinase, EC 2.7.1.11
   ATP + D-Fructose 6-phosphate -> ADP + D-Fructose 1,6-bisphosphate + H+  (cytosol)
   Genes: CAR08022_1 or CAR10726_2

13. Fructose-bisphosphatase, EC 3.1.3.11
   D-Fructose 1,6-bisphosphate + H2O -> D-Fructose 6-phosphate + Phosphate  (cytosol)
   Genes: CAR10735_2 or CAR11187_2

14. Glucose-6-phosphate isomerase, EC 5.3.1.9
   D-Glucose 6-phosphate <-> D-Fructose 6-phosphate  (cytosol)
   Genes: CAR10845_2

15. Phosphoglycerate mutase, EC 5.4.2.12
   D-Glycerate 2-phosphate <-> 3-Phospho-D-glycerate  (cytosol)
   Genes: CAR06921_1 or CAR07680_2 or CAR10429_2 or CAR11219_1

16. Glucose-6-phosphate phosphatase, EC 3.1.3.9
   D-Glucose 6-phosphate + H2O -> D-Glucose + Phosphate  (cytosol)
   Genes: CAR06991_1 or CAR07013_1

17. Hexokinase (D-glucose:ATP), EC 2.7.1.2
   ATP + D-Glucose -> ADP + D-Glucose 6-phosphate + H+  (cytosol)
   Genes: CAR06863_1 or CAR07957_2 or CAR09012_2

18. 1,4-alpha-glucan branching enzyme (glycogen -> bglycogen), EC 2.4.1.18
   Glycogen -> Branching glycogen  (cytosol)
   Genes: CAR10244_2

19. Glycogen phosphorylase, EC 2.4.1.1
   Branching glycogen + Phosphate -> D-Glucose 1-phosphate  (cytosol)
   Genes: CAR10093_1 or CAR10215_2

20. Glucose-1-phosphate adenylyltransferase, EC 2.7.7.27
   ATP + D-Glucose 1-phosphate + H+ -> ADPglucose + Diphosphate  (cytosol)
   Genes: CAR10242_2

21. Glycogen synthase (ADPGlc), EC 2.4.1.21
   ADPglucose -> ADP + Glycogen + H+  (cytosol)
   Genes: CAR10094_1

22. Glycogen phosphorylase
   Glycogen + Phosphate -> D-Glucose 1-phosphate  (cytosol)
   Genes: CAR10093_1 or CAR10215_2

23. Glycogen debranching enzyme (bglycogen -> glycogen), EC 2.4.1.18
   Branching glycogen -> Glycogen  (cytosol)
   Genes: CAR10243_2

Subsystem: Glycolysis / Gluconeogenesis